R_gnavus (DriesClose/Validation-PaRMMoSaHN): Rubisco shunt
Organism: an organism or community that the file does not name
26 reactions and 8 genes.

1. 3-phospho-D-glycerate carboxy-lyase (dimerizing; D-ribulose-1,5-bisphosphate-forming), EC 4.1.1.39
   H2O + CO2 + D-Ribulose 1,5-bisphosphate => 2 H+ + 2 3-Phosphoglycerate  (cytosol)

2. 2-Phospho-D-glycerate 2,3-phosphomutase, EC 5.4.2.12
   2-Phospho-D-glycerate <=> 3-Phosphoglycerate  (cytosol)
   Genes: BPNJPA_06155

3. 2-phospho-D-glycerate hydro-lyase (phosphoenolpyruvate-forming), EC 4.2.1.11
   2-Phospho-D-glycerate <=> H2O + Phosphoenolpyruvate  (cytosol)
   Genes: BPNJPA_06610 or BPNJPA_13120

4. ATP:pyruvate 2-O-phosphotransferase, EC 2.7.1.40
   H+ + ADP + Phosphoenolpyruvate => Pyruvate + ATP  (cytosol)
   Genes: BPNJPA_08920

5. GTP:pyruvate 2-O-phosphotransferase, EC 2.7.1.40
   H+ + Phosphoenolpyruvate + GDP => Pyruvate + GTP  (cytosol)
   Genes: BPNJPA_08920

6. CTP:pyruvate 2-O-phosphotransferase, EC 2.7.1.40
   H+ + Phosphoenolpyruvate + CDP => Pyruvate + CTP  (cytosol)
   Genes: BPNJPA_08920

7. UTP:pyruvate 2-O-phosphotransferase, EC 2.7.1.40
   H+ + UDP + Phosphoenolpyruvate => Pyruvate + UTP  (cytosol)
   Genes: BPNJPA_08920

8. ITP:pyruvate 2-O-phosphotransferase, EC 2.7.1.40
   H+ + Phosphoenolpyruvate + IDP => Pyruvate + ITP  (cytosol)
   Genes: BPNJPA_08920

9. dATP:pyruvate 2-O-phosphotransferase, EC 2.7.1.40
   H+ + Phosphoenolpyruvate + dADP => Pyruvate + dATP  (cytosol)
   Genes: BPNJPA_08920

10. dGTP:pyruvate 2-O-phosphotransferase, EC 2.7.1.40
   H+ + Phosphoenolpyruvate + dGDP => Pyruvate + dGTP  (cytosol)
   Genes: BPNJPA_08920

11. NTP:pyruvate O2-phosphotransferase, EC 2.7.1.40
   H+ + Phosphoenolpyruvate + NDP => Pyruvate + NTP  (cytosol)
   Genes: BPNJPA_08920

12. D-Ribulose 1,5-bisphosphate oxygenase, EC 4.1.1.39
   O2 + D-Ribulose 1,5-bisphosphate => 2 H+ + 3-Phosphoglycerate + 2-Phosphoglycolate  (cytosol)

13. 3-Phospho-D-erythronate hydro-lyase, EC 4.2.1.11
   3-Phospho-D-erythronate <=> H2O + Phosphoenol-4-deoxy-3-tetrulosonate  (cytosol)
   Genes: BPNJPA_06610 or BPNJPA_13120

14. D-ribose-5-phosphate aldose-ketose-isomerase, EC 5.3.1.6
   ribose-5-phosphate <=> D-Ribulose5-phosphate  (cytosol)
   Genes: BPNJPA_01305

15. D-Ribulose-5-phosphate 3-epimerase, EC 5.1.3.1
   D-Ribulose5-phosphate <=> D-Xylulose5-phosphate  (cytosol)
   Genes: BPNJPA_04385 or BPNJPA_15505

16. D-Fructose 6-phosphate:D-glyceraldehyde-3-phosphate glycolaldehyde transferase, EC 2.2.1.1
   D-fructose-6-phosphate + Glyceraldehyde3-phosphate <=> D-Xylulose5-phosphate + D-Erythrose4-phosphate  (cytosol)

17. Sedoheptulose-7-phosphate:D-glyceraldehyde-3-phosphate glycolaldehyde transferase, EC 2.2.1.1
   Glyceraldehyde3-phosphate + Sedoheptulose7-phosphate <=> ribose-5-phosphate + D-Xylulose5-phosphate  (cytosol)

18. sedoheptulose-7-phosphate:D-glyceraldehyde-3-phosphate glycolaldehydetransferase, EC 2.2.1.1
   ribose-5-phosphate + Aminofructose 6-phosphate <=> Sedoheptulose7-phosphate + Iminoerythrose 4-phosphate  (cytosol)

19. sedoheptulose-7-phosphate:D-glyceraldehyde-3-phosphate glyceronetransferase, EC 2.2.1.2
   Glyceraldehyde3-phosphate + Sedoheptulose7-phosphate <=> D-fructose-6-phosphate + D-Erythrose4-phosphate  (cytosol)
   Genes: BPNJPA_02885

20. beta-D-Fructose 6-phosphate:D-glyceraldehyde-3-phosphate glycolaldehyde transferase, EC 2.2.1.1
   Glyceraldehyde3-phosphate + 6-O-phosphonato-beta-D-fructofuranose <=> D-Xylulose5-phosphate + D-Erythrose4-phosphate  (cytosol)

21. D-xylulose-5-phosphate:thiamin diphosphate glycolaldehydetransferase, EC 2.2.1.1
   TPP + D-Xylulose5-phosphate <=> Glyceraldehyde3-phosphate + 2-(1,2-Dihydroxyethyl)-TPP  (cytosol)

22. Sedoheptulose-7-phosphate:D-glyceraldehyde-3-phosphate glycolaldehyde transferase, EC 2.2.1.1
   Glyceraldehyde3-phosphate + Sedoheptulose7-phosphate <=> D-Xylulose5-phosphate + alpha-D-Ribose 5-phosphate  (cytosol)

23. D-ribose-5-phosphate aldose-ketose-isomerase, EC 5.3.1.6
   alpha-D-Ribose 5-phosphate <=> D-Ribulose5-phosphate  (cytosol)
   Genes: BPNJPA_01305

24. sedoheptulose-7-phosphate:D-glyceraldehyde-3-phosphate glycolaldehydetransferase, EC 2.2.1.1
   Aminofructose 6-phosphate + alpha-D-Ribose 5-phosphate <=> Sedoheptulose7-phosphate + Iminoerythrose 4-phosphate  (cytosol)

25. D-Sedoheptulose-7-phosphate:thiamin diphosphate glycolaldehydetransferase, EC 2.2.1.1
   TPP + Sedoheptulose7-phosphate <=> ribose-5-phosphate + 2-(1,2-Dihydroxyethyl)-TPP  (cytosol)

26. D-Sedoheptulose-7-phosphate:thiamin diphosphate glycolaldehydetransferase, EC 2.2.1.1
   TPP + Sedoheptulose7-phosphate <=> 2-(1,2-Dihydroxyethyl)-TPP + alpha-D-Ribose 5-phosphate  (cytosol)